SRR9205809.asm1 (Gibbons-Lab/2021_microbiome_course_data): Transport, Outer Membrane
Organism: an organism or community that the file does not name
23 reactions and 7 genes.
The model file names no subsystems; reactions are grouped by the subsystem or pathway that their identifiers have in BiGG, VMH, KEGG or MetaCyc, so a group may be only a fragment of its pathway.

- 1,4-alpha-D-glucan [extracellular space] => 1,4-alpha-D-glucan [periplasm]. 1,4-alpha-D-glucan transport via diffusion (extracellular to periplasm) irreversible (EC 2.4.1.161), no gene assigned.
- Ampicillin [extracellular space] <=> Ampicillin [periplasm]. Ampicilin transport  extracellular, no gene assigned.
- L-Carnosine [extracellular space] <=> L-Carnosine [periplasm]. L Carnosine transport via diffusion  extracellular to periplasm, no gene assigned.
- Chloramphenicol [periplasm] + H+ [periplasm] => Chloramphenicol [extracellular space] + H+ [cytosol]. Chloramphenicol transport via TolC system, encoded by k141_48_121 or (k141_35_71 and k141_52_47) or (k141_30_106 and k141_35_71 and k141_52_45).
- Deoxyadenosine [extracellular space] <=> Deoxyadenosine [periplasm]. Deoxyadenosine transport via diffusion (extracellular to periplasm), no gene assigned.
- Deoxycytidine [extracellular space] <=> Deoxycytidine [periplasm]. Deoxycytidine transport via diffusion (extracellular to periplasm), no gene assigned.
- Doxorubicin [periplasm] + H+ [periplasm] => Doxorubicin [extracellular space] + H+ [cytosol]. Doxorubicin transport via TolC system, encoded by k141_35_71 and k141_52_47.
- Deoxyuridine [extracellular space] <=> Deoxyuridine [periplasm]. Deoxyuridine transport via diffusion (extracellular to periplasm), no gene assigned.
- Fe(III)dicitrate [extracellular space] + H+ [periplasm] => Fe(III)dicitrate [periplasm] + H+ [cytosol]. Ferric-dicitrate transport via ton system (extracellular), encoded by k141_46_8.
- Fe-enterobactin [extracellular space] + H+ [periplasm] => Fe-enterobactin [periplasm] + H+ [cytosol]. Fe-enterobactin transport via ton system (extracellular), encoded by k141_46_8.
- Fusidic acid [periplasm] + H+ [periplasm] => Fusidic acid [extracellular space] + H+ [cytosol]. Fusidic acid transport via TolC system, encoded by k141_35_71 and k141_52_47.
- Inosine [extracellular space] <=> Inosine [periplasm]. Inosine transport via diffusion (extracellular to periplasm), no gene assigned.
- M-Xylene [extracellular space] <=> M-Xylene [periplasm]. M xylene  outer membrane porin transport, no gene assigned.
- H+ [periplasm] + Protoheme [extracellular space] => H+ [cytosol] + Protoheme [periplasm]. Heme ton dependend transport system  extracellular to periplasm, encoded by k141_48_215.
- Pentanoate [extracellular space] <=> Pentanoate [periplasm]. Pentanoate transport via diffusion (extracellular to periplasm), no gene assigned.
- P-methyltoluene [extracellular space] <=> P-methyltoluene [periplasm]. P xylene  outer membrane porin transport, no gene assigned.
- 3 Hydroxypentanoic acid [periplasm] <=> 3 Hydroxypentanoic acid [extracellular space]. R 3 Hydroxy acid transport diffusion C50  extracellular to periplasm, no gene assigned.
- H+ [periplasm] + Salmochelin-S4-Fe-III [extracellular space] => H+ [cytosol] + Salmochelin-S4-Fe-III [periplasm]. Salmochelin S4 Fe III transport via ton system extracellular, encoded by k141_48_215.
- 2 4 6 Trinitrotoluene [extracellular space] => 2 4 6 Trinitrotoluene [periplasm]. Trinitrotoluene transport via diffusion  extracellular to periplasm  irreversible, no gene assigned.
- Toluene [extracellular space] <=> Toluene [periplasm]. Toluene  outer membrane porin transport, no gene assigned.
- H+ [periplasm] + Tetracycline [periplasm] => H+ [cytosol] + Tetracycline [extracellular space]. Tetracycline transport via TolC system, encoded by k141_48_121 or (k141_35_71 and k141_52_47) or (k141_30_106 and k141_35_71 and k141_52_45).
- Novobiocin [extracellular space] <=> Novobiocin [periplasm]. Novobiocin transport via diffusion (extracellular to periplasm), spontaneous (no gene).
- H+ [periplasm] + Novobiocin [periplasm] => H+ [cytosol] + Novobiocin [extracellular space]. Novobiocin transport via TolC system, encoded by k141_35_71 and k141_52_47.

Genes: k141_48_121, k141_35_71, k141_52_47, k141_30_106, k141_52_45, k141_46_8, k141_48_215